Organism: Homo sapiens
Category: Metabolite Pathway / Metabolic

Reactions
1. NADH + Dihydroxyacetone phosphate + Hydrogen Ion => NAD + Glycerol 3-phosphate; catalyst: Glycerol-3-phosphate dehydrogenase [NAD(+)], cytoplasmic (GPD1)
2. Isotetracosanoyl-CoA + Glycerol 3-phosphate => Coenzyme A + LPA(i-24:0/0:0); catalyst: Glycerol-3-phosphate acyltransferase 1, mitochondrial (GPAM)
3. LPA(i-24:0/0:0) + Docosanoyl-CoA => Coenzyme A + PA(i-24:0/22:0); catalyst: 1-acyl-sn-glycerol-3-phosphate acyltransferase alpha (AGPAT1)
4. Water + PA(i-24:0/22:0) => DG(i-24:0/22:0/0:0) + Phosphate; catalyst: Phosphatidate phosphatase LPIN1 (LPIN1)
5. DG(i-24:0/22:0/0:0) + Anteisopentacosanoyl-CoA => Coenzyme A + TG(i-24:0/22:0/a-25:0); catalyst: Diacylglycerol O-acyltransferase 1 (DGAT1)

Linked pathways
Glycolysis via Dihydroxyacetone phosphate

Proteins
Glycerol-3-phosphate acyltransferase 1, mitochondrial (GPAM, Q9HCL2); Glycerol-3-phosphate dehydrogenase [NAD(+)], cytoplasmic (GPD1, P21695); 1-acyl-sn-glycerol-3-phosphate acyltransferase alpha (AGPAT1, Q99943); Diacylglycerol O-acyltransferase 1 (DGAT1, O75907); Phosphatidate phosphatase LPIN1 (LPIN1, Q14693)

Metabolites
Anteisopentacosanoyl-CoA; Coenzyme A; DG(i-24:0/22:0/0:0); Dihydroxyacetone phosphate; Docosanoyl-CoA; Glycerol 3-phosphate; Hydrogen Ion; Isotetracosanoyl-CoA; LPA(i-24:0/0:0); NAD; NADH; PA(i-24:0/22:0); Phosphate; TG(i-24:0/22:0/a-25:0); Water

Description
A triglyceride (TG, triacylglycerol, TAG, or triacylglyceride) is an ester derived from glycerol and three fatty acids. Triglycerides are the main constituents of body fat in humans and other animals, as well as vegetable fat. They are also present in the blood to enable the bidirectional transference of adipose fat and blood glucose from the liver, and are a major component of human skin oils. (Wikipedia) De novo biosynthesis of triglycerides is also known as the phosphatidic acid pathway, and it is mainly associated with the liver and adipose tissue. All membrane-localized enzymes are coloured dark green in the image. First, dihydroxyacetone phosphate (or glycerone phosphate) from glycolysis is used by the cytosolic enzyme glycerol-3-phosphate dehydrogenase [NAD(+)] to synthesize sn-glycerol 3-phosphate. Second, the mitochondrial outer membrane enzyme glycerol-3-phosphate acyltransferase esterifies an acyl-group to the sn-1 position of sn-glycerol 3-phosphate to form 1-acyl-sn-glycerol 3-phosphate (lysophosphatidic acid or LPA). The next three steps are localized to the endoplasmic reticulum membrane. The enzyme 1-acyl-sn-glycerol-3-phosphate acyltransferase converts LPA into phosphatidic acid (1,2-diacyl-sn-glycerol 3-phosphate) by esterifying an acyl-group to the sn-2 position of the glycerol backbone. Next, magnesium-dependent phosphatidate phosphatase catalyzes the conversion of phosphatidic acid into diacylglycerol. Last, the enzyme diacylglycerol O-acyltransferase synthesizes triacylglycerol from diacylglycerol and a fatty acyl-CoA.

References
PMID 18238778, PMID 21873652, PMID 16214399, PMID 8944226, PMID 24549054, PMID 7772607, PMID 14702039, PMID 17974005

Pathway: De Novo Triacylglycerol Biosynthesis TG(i-24:0/22:0/a-25:0) (SMP0042786, PW043690)